1121333.3 (emmamglass/ProbioticsAndWomensHealth): Glucosinolate biosynthesis
Organism: Thomasclavelia saccharogumia DSM 17460
6 reactions and 1 gene.
The model file names no subsystems; reactions are grouped by the subsystem or pathway that their identifiers have in BiGG, VMH, KEGG or MetaCyc, so a group may be only a fragment of its pathway.
The model names genes by KEGG entries, such as erm:EYR00_14225. These are probably homologs, not this organism's own genes.

1. 2-(2'-methylthio)ethylmalate hydroxymutase, EC 5.4.4.-
   2-(2'-Methylthio)ethylmalate <-> 3-(2'-Methylthio)ethylmalate  (cytosol)
   Genes: erm:EYR00_14225

2. 2-(3'-methylthio)heptylmalate hydroxymutase, EC 5.4.4.-
   2-(7'-Methylthio)heptylmalate <-> 3-(7'-Methylthio)heptylmalate  (cytosol)
   Genes: erm:EYR00_14225

3. 2-(3'-methylthio)butylmalate hydroxymutase, EC 5.4.4.-
   2-(4'-Methylthio)butylmalate <-> 3-(4'-Methylthio)butylmalate  (cytosol)
   Genes: erm:EYR00_14225

4. 2-(3'-methylthio)pentylmalate hydroxymutase, EC 5.4.4.-
   2-(5'-Methylthio)pentylmalate <-> 3-(5'-Methylthio)pentylmalate  (cytosol)
   Genes: erm:EYR00_14225

5. 2-(3'-methylthio)hexylmalate hydroxymutase, EC 5.4.4.-
   2-(6'-Methylthio)hexylmalate <-> 3-(6'-Methylthio)hexylmalate  (cytosol)
   Genes: erm:EYR00_14225

6. 2-(3'-methylthio)propylmalate hydroxymutase, EC 5.4.4.-
   2-(3'-Methylthio)propylmalate <-> 3-(3'-Methylthio)propylmalate  (cytosol)
   Genes: erm:EYR00_14225